One subsystem of Physcomitrella_patens_SEED_model (dengxiao01/model_contorl), a genome-scale metabolic model of Physcomitrium patens: 248 reactions and 74 genes.
The model file names no subsystems; reactions are grouped by the subsystem or pathway that their identifiers have in BiGG, VMH, KEGG or MetaCyc, so a group may be only a fragment of its pathway.

1. Potassium uptake, EC 1.A.1.-.-
   K+ [extracellular_0] <-> K+ [cytosol_0]
   Genes: unknown gene

2. Glycine transporter
   Glycine [stroma_0] <-> Glycine [cytosol_0]
   Genes: unknown gene

3. Glycine transporter
   Glycine [mitochondria_0] <-> Glycine [cytosol_0]
   Genes: unknown gene

4. Glycine transporter
   Glycine [peroxisome_0] <-> Glycine [cytosol_0]
   Genes: unknown gene

5. Asparagine uptake
   L-Asparagine [stroma_0] <-> L-Asparagine [cytosol_0]
   Genes: unknown gene

6. Asparagine uptake
   L-Asparagine [mitochondria_0] <-> L-Asparagine [cytosol_0]
   Genes: unknown gene

7. Asparagine uptake
   L-Asparagine [peroxisome_0] <-> L-Asparagine [cytosol_0]
   Genes: unknown gene

8. tryptophan uptake
   L-Tryptophan [stroma_0] <-> L-Tryptophan [cytosol_0]
   Genes: unknown gene

9. tryptophan uptake
   L-Tryptophan [mitochondria_0] <-> L-Tryptophan [cytosol_0]
   Genes: unknown gene

10. tryptophan uptake
   L-Tryptophan [peroxisome_0] <-> L-Tryptophan [cytosol_0]
   Genes: unknown gene

11. Riboflavin permease
   Riboflavin [stroma_0] <-> Riboflavin [cytosol_0]
   Genes: unknown gene

12. Riboflavin permease
   Riboflavin [mitochondria_0] <-> Riboflavin [cytosol_0]
   Genes: unknown gene

13. sulfate permease
   Sulfate [extracellular_0] <-> Sulfate [cytosol_0]
   Genes: unknown gene

14. sulfate permease
   Sulfate [stroma_0] <-> Sulfate [cytosol_0]
   Genes: unknown gene

15. sulfate permease
   Sulfate [vacuole_0] <-> Sulfate [cytosol_0]
   Genes: unknown gene

16. Branched chain amino acid:H+ symporter (Valine)
   L-Valine [stroma_0] <-> L-Valine [cytosol_0]
   Genes: unknown gene

17. Branched chain amino acid:H+ symporter (Valine)
   L-Valine [mitochondria_0] <-> L-Valine [cytosol_0]
   Genes: unknown gene

18. Branched chain amino acid:H+ symporter (Valine)
   L-Valine [peroxisome_0] <-> L-Valine [cytosol_0]
   Genes: unknown gene

19. H2Ot5
   H2O [extracellular_0] <-> H2O [cytosol_0]
   Genes: unknown gene

20. H2Ot5
   H2O [stroma_0] <-> H2O [cytosol_0]
   Genes: unknown gene

21. H2Ot5
   H2O [mitochondria_0] <-> H2O [cytosol_0]
   Genes: unknown gene

22. H2Ot5
   H2O [vacuole_0] <-> H2O [cytosol_0]
   Genes: unknown gene

23. H2Ot5
   H2O [peroxisome_0] <-> H2O [cytosol_0]
   Genes: unknown gene

24. CO2 transporter via diffusion
   CO2 [extracellular_0] <-> CO2 [cytosol_0]
   Genes: unknown gene

25. CO2 transporter via diffusion d0
   CO2 [stroma_0] <-> CO2 [cytosol_0]
   Genes: unknown gene

26. CO2 transporter via diffusion m0
   CO2 [mitochondria_0] <-> CO2 [cytosol_0]
   Genes: unknown gene

27. O2 transport via diffusion
   O2 [extracellular_0] <-> O2 [cytosol_0]
   Genes: unknown gene

28. O2 transport via diffusion
   O2 [stroma_0] <-> O2 [cytosol_0]
   Genes: unknown gene

29. O2 transport via diffusion
   O2 [mitochondria_0] <-> O2 [cytosol_0]
   Genes: unknown gene

30. O2 transport via diffusion
   O2 [peroxisome_0] <-> O2 [cytosol_0]
   Genes: unknown gene

31. Urea transport via facilitate diffusion
   Urea [extracellular_0] <-> Urea [cytosol_0]
   Genes: unknown gene

32. Urea transport via facilitate diffusion
   Urea [stroma_0] <-> Urea [cytosol_0]
   Genes: unknown gene

33. Urea transport via facilitate diffusion
   Urea [mitochondria_0] <-> Urea [cytosol_0]
   Genes: unknown gene

34. L-arginine transport via diffusion (extracellular to periplasm)
   L-Arginine [stroma_0] <-> L-Arginine [cytosol_0]
   Genes: unknown gene

35. L-arginine transport via diffusion (extracellular to periplasm)
   L-Arginine [mitochondria_0] <-> L-Arginine [cytosol_0]
   Genes: unknown gene

36. L-arginine transport via diffusion (extracellular to periplasm)
   L-Arginine [peroxisome_0] <-> L-Arginine [cytosol_0]
   Genes: unknown gene

37. Chlorideproton antiport
   H+ [extracellular_0] + 2 Cl- [cytosol_0] <-> H+ [cytosol_0] + 2 Cl- [extracellular_0]
   Genes: unknown gene

38. CMP transport via diffusion (extracellular to periplasm)
   CMP [stroma_0] <-> CMP [cytosol_0]
   Genes: unknown gene

39. CMP transport via diffusion (extracellular to periplasm)
   CMP [mitochondria_0] <-> CMP [cytosol_0]
   Genes: unknown gene

40. CMP transport via diffusion (extracellular to periplasm)
   CMP [vacuole_0] <-> CMP [cytosol_0]
   Genes: unknown gene

41. L-cysteine transport via diffusion (extracellular to periplasm)
   L-Cysteine [stroma_0] <-> L-Cysteine [cytosol_0]
   Genes: unknown gene

42. L-cysteine transport via diffusion (extracellular to periplasm)
   L-Cysteine [mitochondria_0] <-> L-Cysteine [cytosol_0]
   Genes: unknown gene

43. formate transport via diffusion (extracellular to periplasm)
   Formate [stroma_0] <-> Formate [cytosol_0]
   Genes: unknown gene

44. formate transport via diffusion (extracellular to periplasm)
   Formate [mitochondria_0] <-> Formate [cytosol_0]
   Genes: unknown gene

45. formate transport via diffusion (extracellular to periplasm)
   Formate [vacuole_0] <-> Formate [cytosol_0]
   Genes: unknown gene

46. formate transport via diffusion (extracellular to periplasm)
   Formate [peroxisome_0] <-> Formate [cytosol_0]
   Genes: unknown gene

47. L-glutamate transport via diffusion (extracellular to periplasm)
   L-Glutamate [stroma_0] <-> L-Glutamate [cytosol_0]
   Genes: unknown gene

48. L-glutamate transport via diffusion (extracellular to periplasm)
   L-Glutamate [mitochondria_0] <-> L-Glutamate [cytosol_0]
   Genes: unknown gene

49. L-glutamate transport via diffusion (extracellular to periplasm)
   L-Glutamate [peroxisome_0] <-> L-Glutamate [cytosol_0]
   Genes: unknown gene

50. GTP transport via diffusion (extracellular to periplasm)
   GTP [stroma_0] <-> GTP [cytosol_0]
   Genes: unknown gene

51. GTP transport via diffusion (extracellular to periplasm)
   GTP [mitochondria_0] <-> GTP [cytosol_0]
   Genes: unknown gene

52. GTP transport via diffusion (extracellular to periplasm)
   GTP [vacuole_0] <-> GTP [cytosol_0]
   Genes: unknown gene

53. h2s transport (periplasm)
   H2S [stroma_0] <-> H2S [cytosol_0]
   Genes: unknown gene

54. h2s transport (periplasm)
   H2S [mitochondria_0] <-> H2S [cytosol_0]
   Genes: unknown gene

55. Hexadecanoate transport via facilitated irreversible diffusion (extracellular to periplasm)
   Palmitate [stroma_0] <-> Palmitate [cytosol_0]
   Genes: unknown gene

56. L-histidine transport via diffusion (extracellular to periplasm)
   L-Histidine [stroma_0] <-> L-Histidine [cytosol_0]
   Genes: unknown gene

57. L-histidine transport via diffusion (extracellular to periplasm)
   L-Histidine [mitochondria_0] <-> L-Histidine [cytosol_0]
   Genes: unknown gene

58. L-histidine transport via diffusion (extracellular to periplasm)
   L-Histidine [peroxisome_0] <-> L-Histidine [cytosol_0]
   Genes: unknown gene

59. proton transport via diffusion (extracellular to periplasm)
   H+ [extracellular_0] <-> H+ [cytosol_0]
   Genes: unknown gene

60. proton transport via diffusion (extracellular to periplasm)
   H+ [stroma_0] <-> H+ [cytosol_0]
   Genes: unknown gene

61. proton transport via diffusion (extracellular to periplasm)
   H+ [mitochondria_0] <-> H+ [cytosol_0]
   Genes: unknown gene

62. proton transport via diffusion (extracellular to periplasm)
   H+ [vacuole_0] <-> H+ [cytosol_0]
   Genes: unknown gene

63. L-isoleucine transport via diffusion (extracellular to periplasm)
   L-Isoleucine [stroma_0] <-> L-Isoleucine [cytosol_0]
   Genes: unknown gene

64. L-isoleucine transport via diffusion (extracellular to periplasm)
   L-Isoleucine [mitochondria_0] <-> L-Isoleucine [cytosol_0]
   Genes: unknown gene

65. L-isoleucine transport via diffusion (extracellular to periplasm)
   L-Isoleucine [peroxisome_0] <-> L-Isoleucine [cytosol_0]
   Genes: unknown gene

66. IMP transport via diffusion (extracellular to periplasm)
   IMP [stroma_0] <-> IMP [cytosol_0]
   Genes: unknown gene

67. L-leucine transport via diffusion (extracellular to periplasm)
   L-Leucine [stroma_0] <-> L-Leucine [cytosol_0]
   Genes: unknown gene

68. L-leucine transport via diffusion (extracellular to periplasm)
   L-Leucine [mitochondria_0] <-> L-Leucine [cytosol_0]
   Genes: unknown gene

69. L-leucine transport via diffusion (extracellular to periplasm)
   L-Leucine [peroxisome_0] <-> L-Leucine [cytosol_0]
   Genes: unknown gene

70. L-lysine transport via diffusion (extracellular to periplasm)
   L-Lysine [stroma_0] <-> L-Lysine [cytosol_0]
   Genes: unknown gene

71. L-lysine transport via diffusion (extracellular to periplasm)
   L-Lysine [mitochondria_0] <-> L-Lysine [cytosol_0]
   Genes: unknown gene

72. L-lysine transport via diffusion (extracellular to periplasm)
   L-Lysine [peroxisome_0] <-> L-Lysine [cytosol_0]
   Genes: unknown gene

73. L-methionine transport via diffusion (extracellular to periplasm)
   L-Methionine [stroma_0] <-> L-Methionine [cytosol_0]
   Genes: unknown gene

74. L-methionine transport via diffusion (extracellular to periplasm)
   L-Methionine [mitochondria_0] <-> L-Methionine [cytosol_0]
   Genes: unknown gene

75. L-methionine transport via diffusion (extracellular to periplasm)
   L-Methionine [peroxisome_0] <-> L-Methionine [cytosol_0]
   Genes: unknown gene

76. nitrite transport via diffusion (extracellular to periplasm)
   Nitrite [extracellular_0] <-> Nitrite [cytosol_0]
   Genes: unknown gene

77. nitrite transport via diffusion (extracellular to periplasm)
   Nitrite [stroma_0] <-> Nitrite [cytosol_0]
   Genes: unknown gene

78. nitrite transport via diffusion (extracellular to periplasm)
   Nitrite [mitochondria_0] <-> Nitrite [cytosol_0]
   Genes: unknown gene

79. nitrate transport via diffusion (extracellular to periplasm)
   Nitrate [extracellular_0] <-> Nitrate [cytosol_0]
   Genes: unknown gene

80. nitrate transport via diffusion (extracellular to periplasm)
   Nitrate [stroma_0] <-> Nitrate [cytosol_0]
   Genes: unknown gene

81. nitrate transport via diffusion (extracellular to periplasm)
   Nitrate [mitochondria_0] <-> Nitrate [cytosol_0]
   Genes: unknown gene

82. Octadecanoate transport via facilitated irreversible diffusion (extracellular to periplasm)
   ocdca [stroma_0] <-> ocdca [cytosol_0]
   Genes: unknown gene

83. ornithine transport via diffusion (extracellular to periplasm)
   Ornithine [cytosol_0] <-> Ornithine [stroma_0]
   Genes: unknown gene

84. ornithine transport via diffusion (extracellular to periplasm)
   Ornithine [cytosol_0] <-> Ornithine [mitochondria_0]
   Genes: unknown gene

85. ornithine transport via diffusion (extracellular to periplasm)
   Ornithine [cytosol_0] <-> Ornithine [peroxisome_0]
   Genes: unknown gene

86. Orotate transport via diffusion (extracellular to periplasm)
   Orotate [mitochondria_0] <-> Orotate [cytosol_0]
   Genes: unknown gene

87. L-phenylalanine transport via diffusion (extracellular to periplasm)
   L-Phenylalanine [stroma_0] <-> L-Phenylalanine [cytosol_0]
   Genes: unknown gene

88. L-phenylalanine transport via diffusion (extracellular to periplasm)
   L-Phenylalanine [mitochondria_0] <-> L-Phenylalanine [cytosol_0]
   Genes: unknown gene

89. L-phenylalanine transport via diffusion (extracellular to periplasm)
   L-Phenylalanine [peroxisome_0] <-> L-Phenylalanine [cytosol_0]
   Genes: unknown gene

90. phosphate transport via diffusion (extracellular to periplasm)
   Phosphate [extracellular_0] <-> Phosphate [cytosol_0]
   Genes: unknown gene

91. phosphate transport via diffusion (extracellular to periplasm)
   Phosphate [stroma_0] <-> Phosphate [cytosol_0]
   Genes: unknown gene

92. phosphate transport via diffusion (extracellular to periplasm)
   Phosphate [mitochondria_0] <-> Phosphate [cytosol_0]
   Genes: unknown gene

93. L-proline transport via diffusion (extracellular to periplasm)
   L-Proline [stroma_0] <-> L-Proline [cytosol_0]
   Genes: unknown gene

94. L-proline transport via diffusion (extracellular to periplasm)
   L-Proline [mitochondria_0] <-> L-Proline [cytosol_0]
   Genes: unknown gene

95. L-proline transport via diffusion (extracellular to periplasm)
   L-Proline [peroxisome_0] <-> L-Proline [cytosol_0]
   Genes: unknown gene

96. L-serine transport via diffusion (extracellular to periplasm)
   L-Serine [stroma_0] <-> L-Serine [cytosol_0]
   Genes: unknown gene

97. L-serine transport via diffusion (extracellular to periplasm)
   L-Serine [mitochondria_0] <-> L-Serine [cytosol_0]
   Genes: unknown gene

98. L-serine transport via diffusion (extracellular to periplasm)
   L-Serine [peroxisome_0] <-> L-Serine [cytosol_0]
   Genes: unknown gene

99. sucrose transport transport via diffusion (extracellular to periplasm)
   Sucrose [extracellular_0] <-> Sucrose [cytosol_0]
   Genes: unknown gene

100. sucrose transport transport via diffusion (extracellular to periplasm)
   Sucrose [stroma_0] <-> Sucrose [cytosol_0]
   Genes: unknown gene

101. sucrose transport transport via diffusion (extracellular to periplasm)
   Sucrose [vacuole_0] <-> Sucrose [cytosol_0]
   Genes: unknown gene

102. Thiamine transport via diffusion (extracellular to periplasm)
   Thiamin [stroma_0] <-> Thiamin [cytosol_0]
   Genes: unknown gene

103. L-threonine transport via diffusion (extracellular to periplasm)
   L-Threonine [stroma_0] <-> L-Threonine [cytosol_0]
   Genes: unknown gene

104. L-threonine transport via diffusion (extracellular to periplasm)
   L-Threonine [mitochondria_0] <-> L-Threonine [cytosol_0]
   Genes: unknown gene

105. L-threonine transport via diffusion (extracellular to periplasm)
   L-Threonine [peroxisome_0] <-> L-Threonine [cytosol_0]
   Genes: unknown gene

106. L-tyrosine transport via diffusion (extracellular to periplasm)
   L-Tyrosine [stroma_0] <-> L-Tyrosine [cytosol_0]
   Genes: unknown gene

107. L-tyrosine transport via diffusion (extracellular to periplasm)
   L-Tyrosine [mitochondria_0] <-> L-Tyrosine [cytosol_0]
   Genes: unknown gene

108. L-tyrosine transport via diffusion (extracellular to periplasm)
   L-Tyrosine [peroxisome_0] <-> L-Tyrosine [cytosol_0]
   Genes: unknown gene

109. uracil transport via diffusion (extracellular to periplasm)
   Uracil [stroma_0] <-> Uracil [cytosol_0]
   Genes: unknown gene

110. dTTP reversible uniport
   TTP [stroma_0] <-> TTP [cytosol_0]
   Genes: unknown gene

111. dTTP reversible uniport
   TTP [mitochondria_0] <-> TTP [cytosol_0]
   Genes: unknown gene

112. dTTP reversible uniport
   TTP [vacuole_0] <-> TTP [cytosol_0]
   Genes: unknown gene

113. Transport of tetrahydrofolate mitochondrial d0
   Tetrahydrofolate [stroma_0] <-> Tetrahydrofolate [cytosol_0]
   Genes: Phpat.002G096300.1 or Phpat.010G009500.1 or Phpat.019G014600.1

114. Transport of tetrahydrofolate mitochondrial m0
   Tetrahydrofolate [mitochondria_0] <-> Tetrahydrofolate [cytosol_0]
   Genes: Phpat.002G096300.1 or Phpat.010G009500.1 or Phpat.019G014600.1

115. Transport of tetrahydrofolate mitochondrial v0
   Tetrahydrofolate [vacuole_0] <-> Tetrahydrofolate [cytosol_0]
   Genes: Phpat.002G096300.1 or Phpat.010G009500.1 or Phpat.019G014600.1

116. Transport of pyruvate mitochondrial m0
   Pyruvate [mitochondria_0] + H+ [mitochondria_0] <-> Pyruvate [cytosol_0] + H+ [cytosol_0]
   Genes: Phpat.011G080900.1

117. NH3 mitochondrial transport
   NH3 [extracellular_0] <-> NH3 [cytosol_0]
   Genes: unknown gene

118. NH3 mitochondrial transport
   NH3 [stroma_0] <-> NH3 [cytosol_0]
   Genes: unknown gene

119. NH3 mitochondrial transport
   NH3 [mitochondria_0] <-> NH3 [cytosol_0]
   Genes: unknown gene

120. Tricarboxylate transport protein d0
   Citrate [stroma_0] + Isocitrate [cytosol_0] <-> Citrate [cytosol_0] + Isocitrate [stroma_0]
   Genes: unknown gene

121. Tricarboxylate transport protein m0
   Citrate [mitochondria_0] + Isocitrate [cytosol_0] <-> Citrate [cytosol_0] + Isocitrate [mitochondria_0]
   Genes: unknown gene

122. Tricarboxylate transport protein x0
   Citrate [peroxisome_0] + Isocitrate [cytosol_0] <-> Citrate [cytosol_0] + Isocitrate [peroxisome_0]
   Genes: unknown gene

123. S-Adenosyl-L-methionine reversible transport, mitochondrial
   S-Adenosyl-L-methionine [stroma_0] <-> S-Adenosyl-L-methionine [cytosol_0]
   Genes: unknown gene

124. S-Adenosyl-L-methionine reversible transport, mitochondrial
   S-Adenosyl-L-methionine [mitochondria_0] <-> S-Adenosyl-L-methionine [cytosol_0]
   Genes: unknown gene

125. Transport of S adenosyl L homocysteine mitochondrial d0
   S-Adenosyl-homocysteine [stroma_0] <-> S-Adenosyl-homocysteine [cytosol_0]
   Genes: unknown gene

126. Transport of S adenosyl L homocysteine mitochondrial m0
   S-Adenosyl-homocysteine [mitochondria_0] <-> S-Adenosyl-homocysteine [cytosol_0]
   Genes: unknown gene

127. 4-Hydroxybenzoate mitochondrial transport
   4-Hydroxybenzoate [mitochondria_0] <-> 4-Hydroxybenzoate [cytosol_0]
   Genes: unknown gene

128. 4-Aminobenzoate mitochondrial transport via diffusion
   ABEE [stroma_0] <-> ABEE [cytosol_0]
   Genes: unknown gene

129. 4-Aminobenzoate mitochondrial transport via diffusion
   ABEE [mitochondria_0] <-> ABEE [cytosol_0]
   Genes: unknown gene

130. (S)-Dihydrooroate nuclear transport
   S-Dihydroorotate [stroma_0] <-> S-Dihydroorotate [cytosol_0]
   Genes: unknown gene

131. (S)-Dihydrooroate nuclear transport
   S-Dihydroorotate [mitochondria_0] <-> S-Dihydroorotate [cytosol_0]
   Genes: unknown gene

132. glyoxylate transport, peroxisomal
   Glyoxalate [stroma_0] <-> Glyoxalate [cytosol_0]
   Genes: unknown gene

133. glyoxylate transport, peroxisomal
   Glyoxalate [mitochondria_0] <-> Glyoxalate [cytosol_0]
   Genes: unknown gene

134. glyoxylate transport, peroxisomal
   Glyoxalate [peroxisome_0] <-> Glyoxalate [cytosol_0]
   Genes: unknown gene

135. CO transporter via diffusion
   CO [extracellular_0] <-> CO [cytosol_0]
   Genes: unknown gene

136. CO transporter via diffusion
   CO [stroma_0] <-> CO [cytosol_0]
   Genes: unknown gene

137. CO transporter via diffusion
   CO [mitochondria_0] <-> CO [cytosol_0]
   Genes: unknown gene

138. CO transporter via diffusion
   CO [vacuole_0] <-> CO [cytosol_0]
   Genes: unknown gene

139. CO transporter via diffusion
   CO [peroxisome_0] <-> CO [cytosol_0]
   Genes: unknown gene

140. H2CO3 transport
   H2CO3 [stroma_0] <-> H2CO3 [cytosol_0]
   Genes: unknown gene

141. H2CO3 transport
   H2CO3 [mitochondria_0] <-> H2CO3 [cytosol_0]
   Genes: unknown gene

142. H2CO3 transport
   H2CO3 [vacuole_0] <-> H2CO3 [cytosol_0]
   Genes: unknown gene

143. H2CO3 transport
   H2CO3 [peroxisome_0] <-> H2CO3 [cytosol_0]
   Genes: unknown gene

144. CoA transporter
   CoA [stroma_0] <-> CoA [cytosol_0]
   Genes: unknown gene

145. CoA transporter
   CoA [mitochondria_0] <-> CoA [cytosol_0]
   Genes: unknown gene

146. Nicotinamide transport d0
   Nicotinamide [stroma_0] <-> Nicotinamide [cytosol_0]
   Genes: unknown gene

147. Nicotinamide transport m0
   Nicotinamide [mitochondria_0] <-> Nicotinamide [cytosol_0]
   Genes: unknown gene

148. EX_akg_e
   2-Oxoglutarate [stroma_0] <-> 2-Oxoglutarate [cytosol_0]
   Genes: unknown gene

149. EX_akg_e
   2-Oxoglutarate [mitochondria_0] <-> 2-Oxoglutarate [cytosol_0]
   Genes: unknown gene

150. EX_akg_e
   2-Oxoglutarate [peroxisome_0] <-> 2-Oxoglutarate [cytosol_0]
   Genes: unknown gene

151. EX_succ_e
   Succinate [stroma_0] <-> Succinate [cytosol_0]
   Genes: unknown gene

152. EX_succ_e
   Succinate [mitochondria_0] <-> Succinate [cytosol_0]
   Genes: unknown gene

153. EX_succ_e
   Succinate [peroxisome_0] <-> Succinate [cytosol_0]
   Genes: unknown gene

154. EX_fum_e
   Fumarate [stroma_0] <-> Fumarate [cytosol_0]
   Genes: unknown gene

155. EX_fum_e
   Fumarate [mitochondria_0] <-> Fumarate [cytosol_0]
   Genes: unknown gene

156. EX_fum_e
   Fumarate [peroxisome_0] <-> Fumarate [cytosol_0]
   Genes: unknown gene

157. transport of glycolate [cytosol-extraorganism](passive)
   Glycolate [stroma_0] <-> Glycolate [cytosol_0]
   Genes: unknown gene

158. transport of glycolate [cytosol-extraorganism](passive)
   Glycolate [mitochondria_0] <-> Glycolate [cytosol_0]
   Genes: unknown gene

159. transport of glycolate [cytosol-extraorganism](passive)
   Glycolate [peroxisome_0] <-> Glycolate [cytosol_0]
   Genes: unknown gene

160. acetyl-CoA transport, nuclear
   Acetyl-CoA [stroma_0] <-> Acetyl-CoA [cytosol_0]
   Genes: unknown gene

161. acetyl-CoA transport, nuclear
   Acetyl-CoA [mitochondria_0] <-> Acetyl-CoA [cytosol_0]
   Genes: unknown gene

162. farnesyl diphosphate transport (mitochondrial)
   Farnesyldiphosphate [stroma_0] <-> Farnesyldiphosphate [cytosol_0]
   Genes: unknown gene

163. NADP transporter
   NADP [stroma_0] <-> NADP [cytosol_0]
   Genes: unknown gene

164. NADP transporter
   NADP [mitochondria_0] <-> NADP [cytosol_0]
   Genes: unknown gene

165. NAD plus transport Peroxisomal membrane d0
   NAD [stroma_0] <-> NAD [cytosol_0]
   Genes: unknown gene

166. NAD plus transport Peroxisomal membrane m0
   NAD [mitochondria_0] <-> NAD [cytosol_0]
   Genes: unknown gene

167. Oxaloacetate transport
   Oxaloacetate [stroma_0] <-> Oxaloacetate [cytosol_0]
   Genes: unknown gene

168. Oxaloacetate transport
   Oxaloacetate [mitochondria_0] <-> Oxaloacetate [cytosol_0]
   Genes: unknown gene

169. Oxaloacetate transport
   Oxaloacetate [peroxisome_0] <-> Oxaloacetate [cytosol_0]
   Genes: unknown gene

170. NADH dehydrogenase (ubiquinone-8 & 4 protons), EC 1.6.5.3
   NADH [mitochondria_0] + 5 H+ [mitochondria_0] + Ubiquinone-8 [mitochondria_0] -> NAD [mitochondria_0] + 4 H+ [mitochondria_IMMem_0] + Ubiquinol-8 [mitochondria_0]
   Genes: Phpat.021G028900.1 or (Phpat.006G099100.1 or Phpat.002G126200.1) or Phpat.023G080000.1 or (Phpat.010G022100.1 or Phpat.010G021900.1) or Phpat.016G022200.1 or (Phpat.005G016200.1 or Phpat.016G010300.1) or (Phpat.020G035900.1 or Phpat.023G056600.1) or Phpat.005G046500.1 or Phpat.001G151000.1 or (Phpat.010G066000.1 or Phpat.003G133400.1 or Phpat.004G021900.1) or (Phpat.014G032400.1 or Phpat.001G145100.1) or Phpat.009G098600.1 or (Phpat.021G074100.1 or Phpat.018G005200.1) or (Phpat.010G043600.1 or Phpat.014G098400.1) or Phpat.020G036900.1 or Phpat.006G070000.1 or (Phpat.004G069700.1 or Phpat.012G012000.1) or (Phpat.014G041100.1 or Phpat.002G042200.1) or (Phpat.001G138900.1 or Phpat.019G065600.1 or Phpat.001G138800.1) or Phpat.002G098400.1 or (Phpat.008G062700.1 or Phpat.024G070400.1) or (Phpat.007G078800.1 or Phpat.011G049800.1) or (Phpat.024G008300.1 or Phpat.023G045100.1) or Phpat.015G057600.1 or Phpat.009G034700.1

171. deoxyadenosine transport
   5'-Deoxyadenosine [stroma_0] <-> 5'-Deoxyadenosine [cytosol_0]
   Genes: unknown gene

172. deoxyadenosine transport
   5'-Deoxyadenosine [mitochondria_0] <-> 5'-Deoxyadenosine [cytosol_0]
   Genes: unknown gene

173. TRANS-RXNAVI-26408
   Oleate [stroma_0] <-> Oleate [cytosol_0]
   Genes: unknown gene

174. EX_gln_L_e
   L-Glutamine [stroma_0] <-> L-Glutamine [cytosol_0]
   Genes: unknown gene

175. EX_gln_L_e
   L-Glutamine [mitochondria_0] <-> L-Glutamine [cytosol_0]
   Genes: unknown gene

176. EX_gln_L_e
   L-Glutamine [peroxisome_0] <-> L-Glutamine [cytosol_0]
   Genes: unknown gene

177. TRANS-RXN0-240.cp
   BIOT [mitochondria_0] <-> BIOT [cytosol_0]
   Genes: unknown gene

178. JM_Cre_737
   ATP [cytosol_0] + ADP [stroma_0] <-> ATP [stroma_0] + ADP [cytosol_0]
   Genes: unknown gene

179. JM_Cre_737
   ATP [cytosol_0] + ADP [mitochondria_0] <-> ATP [mitochondria_0] + ADP [cytosol_0]
   Genes: unknown gene

180. JM_Cre_737
   ATP [cytosol_0] + ADP [vacuole_0] <-> ATP [vacuole_0] + ADP [cytosol_0]
   Genes: unknown gene

181. TRANS-RXNAVI-12503.ce
   beta-D-Glucose 6-phosphate [stroma_0] <-> beta-D-Glucose 6-phosphate [cytosol_0]
   Genes: unknown gene

182. ABC TRANSPORTER 1
   ATP [stroma_0] <-> ATP [cytosol_0]
   Genes: unknown gene

183. ABC TRANSPORTER 1
   ATP [mitochondria_0] <-> ATP [cytosol_0]
   Genes: unknown gene

184. ABC TRANSPORTER 1
   ATP [vacuole_0] <-> ATP [cytosol_0]
   Genes: unknown gene

185. CTP transport via diffusion
   CTP [stroma_0] <-> CTP [cytosol_0]
   Genes: unknown gene

186. CTP transport via diffusion
   CTP [mitochondria_0] <-> CTP [cytosol_0]
   Genes: unknown gene

187. CTP transport via diffusion
   CTP [vacuole_0] <-> CTP [cytosol_0]
   Genes: unknown gene

188. TRANS-RXNAVI-26378
   UTP [stroma_0] <-> UTP [cytosol_0]
   Genes: unknown gene

189. TRANS-RXNAVI-26378
   UTP [mitochondria_0] <-> UTP [cytosol_0]
   Genes: unknown gene

190. TRANS-RXNAVI-26378
   UTP [vacuole_0] <-> UTP [cytosol_0]
   Genes: unknown gene

191. PPI transport
   PPi [stroma_0] <-> PPi [cytosol_0]
   Genes: unknown gene

192. PPI transport
   PPi [mitochondria_0] <-> PPi [cytosol_0]
   Genes: unknown gene

193. PPI transport
   PPi [vacuole_0] <-> PPi [cytosol_0]
   Genes: unknown gene

194. PPI transport
   PPi [peroxisome_0] <-> PPi [cytosol_0]
   Genes: unknown gene

195. TRANS-RXNAVI-26920.ce
   NADH [stroma_0] <-> NADH [cytosol_0]
   Genes: unknown gene

196. TRANS-RXNAVI-26920.ce
   NADH [mitochondria_0] <-> NADH [cytosol_0]
   Genes: unknown gene

197. Ex16
   hn [extracellular_0] <-> hn [stroma_0]
   Genes: unknown gene

198. AMP transport via diffusion
   AMP [mitochondria_0] <-> AMP [cytosol_0]
   Genes: unknown gene

199. JM_Cre_725
   Glyceraldehyde3-phosphate [stroma_0] <-> Glyceraldehyde3-phosphate [cytosol_0]
   Genes: unknown gene

200. JM_Cre_725
   Glyceraldehyde3-phosphate [mitochondria_0] <-> Glyceraldehyde3-phosphate [cytosol_0]
   Genes: unknown gene

201. JM_Cre_725
   Glyceraldehyde3-phosphate [peroxisome_0] <-> Glyceraldehyde3-phosphate [cytosol_0]
   Genes: unknown gene

202. TCP8
   Glycerone-phosphate [stroma_0] <-> Glycerone-phosphate [cytosol_0]
   Genes: unknown gene

203. TCP8
   Glycerone-phosphate [mitochondria_0] <-> Glycerone-phosphate [cytosol_0]
   Genes: unknown gene

204. TCP8
   Glycerone-phosphate [peroxisome_0] <-> Glycerone-phosphate [cytosol_0]
   Genes: unknown gene

205. TPT APE2 ACCLIMATION OF PHOTOSYNTHESIS TO ENVIRONMENT d0
   3-Phosphoglycerate [stroma_0] <-> 3-Phosphoglycerate [cytosol_0]
   Genes: unknown gene

206. TPT APE2 ACCLIMATION OF PHOTOSYNTHESIS TO ENVIRONMENT m0
   3-Phosphoglycerate [mitochondria_0] <-> 3-Phosphoglycerate [cytosol_0]
   Genes: unknown gene

207. TPT APE2 ACCLIMATION OF PHOTOSYNTHESIS TO ENVIRONMENT x0
   3-Phosphoglycerate [peroxisome_0] <-> 3-Phosphoglycerate [cytosol_0]
   Genes: unknown gene

208. AMP transport via diffusion
   AMP [stroma_0] <-> AMP [cytosol_0]
   Genes: unknown gene

209. 10-Formyltetrahydrofolate transport via diffusion
   10-Formyltetrahydrofolate [stroma_0] <-> 10-Formyltetrahydrofolate [cytosol_0]
   Genes: Phpat.002G096300.1 or Phpat.010G009500.1 or Phpat.019G014600.1

210. 10-Formyltetrahydrofolate transport via diffusion
   10-Formyltetrahydrofolate [mitochondria_0] <-> 10-Formyltetrahydrofolate [cytosol_0]
   Genes: Phpat.002G096300.1 or Phpat.010G009500.1 or Phpat.019G014600.1

211. 10-Formyltetrahydrofolate transport via diffusion
   10-Formyltetrahydrofolate [vacuole_0] <-> 10-Formyltetrahydrofolate [cytosol_0]
   Genes: Phpat.002G096300.1 or Phpat.010G009500.1 or Phpat.019G014600.1

212. d0
   Thiamine phosphate [stroma_0] <-> Thiamine phosphate [cytosol_0]
   Genes: unknown gene

213. d0
   Pyridoxine phosphate [stroma_0] <-> Pyridoxine phosphate [cytosol_0]
   Genes: unknown gene

214. m0
   Pyridoxine phosphate [mitochondria_0] <-> Pyridoxine phosphate [cytosol_0]
   Genes: unknown gene

215. x0
   Pyridoxine phosphate [peroxisome_0] <-> Pyridoxine phosphate [cytosol_0]
   Genes: unknown gene

216. D-glycerate transport via diffusion
   Glycerate [stroma_0] <-> Glycerate [cytosol_0]
   Genes: unknown gene

217. D-glycerate transport via diffusion
   Glycerate [mitochondria_0] <-> Glycerate [cytosol_0]
   Genes: unknown gene

218. D-glycerate transport via diffusion
   Glycerate [peroxisome_0] <-> Glycerate [cytosol_0]
   Genes: unknown gene

219. JM_Cre_685
   Chorismate [stroma_0] <-> Chorismate [cytosol_0]
   Genes: unknown gene

220. JM_Cre_685
   Chorismate [mitochondria_0] <-> Chorismate [cytosol_0]
   Genes: unknown gene

221. JM_Cre_685
   Chorismate [peroxisome_0] <-> Chorismate [cytosol_0]
   Genes: unknown gene

222. d0
   5-Formyltetrahydrofolate [stroma_0] <-> 5-Formyltetrahydrofolate [cytosol_0]
   Genes: Phpat.002G096300.1 or Phpat.010G009500.1 or Phpat.019G014600.1

223. m0
   5-Formyltetrahydrofolate [mitochondria_0] <-> 5-Formyltetrahydrofolate [cytosol_0]
   Genes: Phpat.002G096300.1 or Phpat.010G009500.1 or Phpat.019G014600.1

224. v0
   5-Formyltetrahydrofolate [vacuole_0] <-> 5-Formyltetrahydrofolate [cytosol_0]
   Genes: Phpat.002G096300.1 or Phpat.010G009500.1 or Phpat.019G014600.1

225. d0
   NADPH [stroma_0] <-> NADPH [cytosol_0]
   Genes: unknown gene

226. m0
   NADPH [mitochondria_0] <-> NADPH [cytosol_0]
   Genes: unknown gene

227. dimethylallyl-diphosphate transport
   DMAPP [stroma_0] <-> DMAPP [cytosol_0]
   Genes: unknown gene

228. beta fructose 6 phosphate transport chloroplast d0
   6-O-phosphonato-beta-D-fructofuranose [stroma_0] <-> 6-O-phosphonato-beta-D-fructofuranose [cytosol_0]
   Genes: unknown gene

229. KAPA transport Peroxisomal membrane m0
   8-Amino-7-oxononanoate [mitochondria_0] <-> 8-Amino-7-oxononanoate [cytosol_0]
   Genes: unknown gene

230. KAPA transport Peroxisomal membrane x0
   8-Amino-7-oxononanoate [peroxisome_0] <-> 8-Amino-7-oxononanoate [cytosol_0]
   Genes: unknown gene

231. hydroxymethyldihydropterin transport Mitochondrial membrane m0
   6-hydroxymethyl dihydropterin [mitochondria_0] <-> 6-hydroxymethyl dihydropterin [cytosol_0]
   Genes: unknown gene

232. 5-Methyltetrahydrofolate transport via diffusion
   5-Methyltetrahydrofolate [cytosol_0] <-> 5-Methyltetrahydrofolate [stroma_0]
   Genes: Phpat.002G096300.1 or Phpat.010G009500.1 or Phpat.019G014600.1

233. 5-Methyltetrahydrofolate transport via diffusion
   5-Methyltetrahydrofolate [cytosol_0] <-> 5-Methyltetrahydrofolate [mitochondria_0]
   Genes: Phpat.002G096300.1 or Phpat.010G009500.1 or Phpat.019G014600.1

234. 5-Methyltetrahydrofolate transport via diffusion
   5-Methyltetrahydrofolate [cytosol_0] <-> 5-Methyltetrahydrofolate [vacuole_0]
   Genes: Phpat.002G096300.1 or Phpat.010G009500.1 or Phpat.019G014600.1

235. 5,10-Methylenetetrahydrofolate transport, diffusion
   5-10-Methylenetetrahydrofolate [cytosol_0] <-> 5-10-Methylenetetrahydrofolate [stroma_0]
   Genes: Phpat.002G096300.1 or Phpat.010G009500.1 or Phpat.019G014600.1

236. 5,10-Methylenetetrahydrofolate transport, diffusion
   5-10-Methylenetetrahydrofolate [cytosol_0] <-> 5-10-Methylenetetrahydrofolate [mitochondria_0]
   Genes: Phpat.002G096300.1 or Phpat.010G009500.1 or Phpat.019G014600.1

237. 5,10-Methylenetetrahydrofolate transport, diffusion
   5-10-Methylenetetrahydrofolate [cytosol_0] <-> 5-10-Methylenetetrahydrofolate [vacuole_0]
   Genes: Phpat.002G096300.1 or Phpat.010G009500.1 or Phpat.019G014600.1

238. 5 10 Methylenyltetrahydrofolate Transport d0
   5-10-Methenyltetrahydrofolate [cytosol_0] <-> 5-10-Methenyltetrahydrofolate [stroma_0]
   Genes: Phpat.002G096300.1 or Phpat.010G009500.1 or Phpat.019G014600.1

239. 5 10 Methylenyltetrahydrofolate Transport m0
   5-10-Methenyltetrahydrofolate [cytosol_0] <-> 5-10-Methenyltetrahydrofolate [mitochondria_0]
   Genes: Phpat.002G096300.1 or Phpat.010G009500.1 or Phpat.019G014600.1

240. 5 10 Methylenyltetrahydrofolate Transport v0
   5-10-Methenyltetrahydrofolate [cytosol_0] <-> 5-10-Methenyltetrahydrofolate [vacuole_0]
   Genes: Phpat.002G096300.1 or Phpat.010G009500.1 or Phpat.019G014600.1

241. Hydrouracil Transport d0
   Hydrouracil [cytosol_0] <-> Hydrouracil [stroma_0]
   Genes: unknown gene

242. S Adenosyl 4 methylthio 2 oxobutanoate Transport m0
   S-Adenosyl-4-methylthio-2-oxobutanoate [cytosol_0] <-> S-Adenosyl-4-methylthio-2-oxobutanoate [mitochondria_0]
   Genes: unknown gene

243. Solanesyl diphosphate Transport d0
   Solanesyl diphosphate [cytosol_0] <-> Solanesyl diphosphate [stroma_0]
   Genes: unknown gene

244. Solanesyl diphosphate Transport m0
   Solanesyl diphosphate [cytosol_0] <-> Solanesyl diphosphate [mitochondria_0]
   Genes: unknown gene

245. Ubiquinone 9 Transport m0
   2,3-dimethoxy-5-methyl-6-[(2E,6E,10E,14E,18E,22E,26E,30E)-3,7,11,15,19,23,27,31,35-nonamethylhexatriaconta-2,6,10,14,18,22,26,30,34-nonaen-1-yl]benzene-1,4-diol [cytosol_0] <-> 2,3-dimethoxy-5-methyl-6-[(2E,6E,10E,14E,18E,22E,26E,30E)-3,7,11,15,19,23,27,31,35-nonamethylhexatriaconta-2,6,10,14,18,22,26,30,34-nonaen-1-yl]benzene-1,4-diol [mitochondria_0]
   Genes: unknown gene

246. Plastoquinone Transport d0
   Plastoquinol-9 [cytosol_0] <-> Plastoquinol-9 [stroma_0]
   Genes: unknown gene

247. cytochrome-c reductase (ubiquinol8: 4 protons translocated), EC 1.10.2.2
   2 H+ [mitochondria_0] + 2 Cytochrome c3+ [mitochondria_0] + Ubiquinol-8 [mitochondria_0] <-> 4 H+ [mitochondria_IMMem_0] + 2 Cytochrome c2+ [mitochondria_0] + Ubiquinone-8 [mitochondria_0]
   Genes: (Phpat.013G074200.1 or Phpat.011G047500.1 or Phpat.003G045700.1 or Phpat.004G049300.1) or (Phpat.020G068300.1 or Phpat.012G007300.1 or Phpat.008G031000.1 or Phpat.023G026700.1) or (Phpat.019G069700.1 or Phpat.026G034300.1 or Phpat.026G034500.1) or (Phpat.006G065800.1 or Phpat.025G007100.1 or Phpat.010G055800.1) or (Phpat.013G024600.1 or Phpat.011G010000.1) or (Phpat.011G092700.1 or Phpat.007G011500.1) or (Phpat.011G039100.1 or Phpat.011G039400.1 or Phpat.007G066200.1)

248. cytochrome c oxidase Complex IV
   O2 [mitochondria_0] + 8 H+ [mitochondria_0] + 4 Cytochrome c2+ [mitochondria_0] -> 2 H2O [mitochondria_0] + 4 H+ [mitochondria_IMMem_0] + 4 Cytochrome c3+ [mitochondria_0]
   Genes: Phpat.004G109000.1 or (Phpat.022G062100.1 or Phpat.019G040800.1) or (Phpat.006G091000.1 or Phpat.013G051500.1 or Phpat.005G012800.1) or Phpat.024G020900.1 or Phpat.015G084600.1

Subsystem: Transport